Aminoacyl-tRNA biosynthesis - Salmonella enterica subsp. enterica serovar Typhimurium 798
KEGG pathway sef00970
Organism: Salmonella enterica subsp. enterica serovar Typhimurium 798 (Prokaryotes > Bacteria > Enterobacteria > Salmonella)
Projected from a reference pathway through KEGG orthologs, so not all of it need apply to this organism.
Class: Genetic Information Processing > Translation

Reactions:
  L-Tyrosine => L-Tyrosyl-tRNA(Tyr). ATP + L-Tyrosine + tRNA(Tyr) <=> AMP + Diphosphate + L-Tyrosyl-tRNA(Tyr) (R02918, EC 6.1.1.1). Catalysed by tyrosyl-tRNA synthetase: tyrS (UMN798_1507).
  L-Alanine => L-Alanyl-tRNA. ATP + L-Alanine + tRNA(Ala) <=> AMP + Diphosphate + L-Alanyl-tRNA (R03038, EC 6.1.1.7). Catalysed by alanyl-tRNA synthetase: alaS (UMN798_3071).
  L-Arginine => L-Arginyl-tRNA(Arg). ATP + L-Arginine + tRNA(Arg) <=> AMP + Diphosphate + L-Arginyl-tRNA(Arg) (R03646, EC 6.1.1.19). Catalysed by arginyl-tRNA synthetase: argS (UMN798_2013).
  L-Asparagine => L-Asparaginyl-tRNA(Asn). ATP + L-Asparagine + tRNA(Asn) <=> AMP + Diphosphate + L-Asparaginyl-tRNA(Asn) (R03648, EC 6.1.1.22). Catalysed by asparaginyl-tRNA synthetase: asnS (UMN798_1040).
  L-Cysteine => L-Cysteinyl-tRNA(Cys). ATP + L-Cysteine + tRNA(Cys) <=> AMP + Diphosphate + L-Cysteinyl-tRNA(Cys) (R03650, EC 6.1.1.16). Catalysed by cysteinyl-tRNA synthetase: cysS (UMN798_0583).
  L-Glutamine => Glutaminyl-tRNA. ATP + L-Glutamine + tRNA(Gln) <=> AMP + Diphosphate + Glutaminyl-tRNA (R03652, EC 6.1.1.18). Catalysed by glutaminyl-tRNA synthetase: glnS (UMN798_0742).
  Glycine => Glycyl-tRNA(Gly). ATP + Glycine + tRNA(Gly) <=> AMP + Diphosphate + Glycyl-tRNA(Gly) (R03654, EC 6.1.1.14). Catalysed by glycyl-tRNA synthetase alpha chain: glyQ (UMN798_3970); glycyl-tRNA synthetase beta chain: glyS (UMN798_3969).
  L-Histidine => L-Histidyl-tRNA(His). ATP + L-Histidine + tRNA(His) <=> AMP + Diphosphate + L-Histidyl-tRNA(His) (R03655, EC 6.1.1.21). Catalysed by histidyl-tRNA synthetase: hisS (UMN798_2721).
  L-Isoleucine => L-Isoleucyl-tRNA(Ile). ATP + L-Isoleucine + tRNA(Ile) <=> AMP + Diphosphate + L-Isoleucyl-tRNA(Ile) (R03656, EC 6.1.1.5). Catalysed by isoleucyl-tRNA synthetase: ileS (UMN798_0051).
  L-Leucine => L-Leucyl-tRNA. ATP + L-Leucine + tRNA(Leu) <=> AMP + Diphosphate + L-Leucyl-tRNA (R03657, EC 6.1.1.4). Catalysed by leucyl-tRNA synthetase: leuS (UMN798_0701).
  L-Lysine => L-Lysyl-tRNA. ATP + L-Lysine + tRNA(Lys) <=> AMP + Diphosphate + L-Lysyl-tRNA (R03658, EC 6.1.1.6). Catalysed by lysyl-tRNA synthetase, class II: lysS (UMN798_3304).
  L-Methionine => L-Methionyl-tRNA. ATP + L-Methionine + tRNA(Met) <=> AMP + Diphosphate + L-Methionyl-tRNA (R03659, EC 6.1.1.10). Catalysed by methionyl-tRNA synthetase: metG (UMN798_2326).
  L-Methionyl-tRNA + 10-Formyltetrahydrofolate <=> Tetrahydrofolate + N-Formylmethionyl-tRNA (R03940, EC 2.1.2.9). Catalysed by methionyl-tRNA formyltransferase: fmt (UMN798_3707).
  L-Phenylalanine => L-Phenylalanyl-tRNA(Phe). ATP + L-Phenylalanine + tRNA(Phe) <=> AMP + Diphosphate + L-Phenylalanyl-tRNA(Phe) (R03660, EC 6.1.1.20). Catalysed by phenylalanyl-tRNA synthetase alpha chain: pheS (UMN798_1393); phenylalanyl-tRNA synthetase beta chain: pheT (UMN798_1394).
  L-Proline => L-Prolyl-tRNA(Pro). ATP + L-Proline + tRNA(Pro) <=> AMP + Diphosphate + L-Prolyl-tRNA(Pro) (R03661, EC 6.1.1.15). Catalysed by prolyl-tRNA synthetase: proS (UMN798_0264).
  L-Serine => L-Seryl-tRNA(Ser). ATP + L-Serine + tRNA(Ser) <=> AMP + Diphosphate + L-Seryl-tRNA(Ser) (R03662, EC 6.1.1.11). Catalysed by seryl-tRNA synthetase: serS (UMN798_1001).
  L-Threonine => L-Threonyl-tRNA(Thr). ATP + L-Threonine + tRNA(Thr) <=> AMP + Diphosphate + L-Threonyl-tRNA(Thr) (R03663, EC 6.1.1.3). Catalysed by threonyl-tRNA synthetase: thrS (UMN798_1389).
  L-Tryptophan => L-Tryptophanyl-tRNA(Trp). ATP + L-Tryptophan + tRNA(Trp) <=> AMP + Diphosphate + L-Tryptophanyl-tRNA(Trp) (R03664, EC 6.1.1.2). Catalysed by tryptophanyl-tRNA synthetase: trpS (UMN798_3783), trpS2 (UMN798_4880).
  L-Valine => L-Valyl-tRNA(Val). ATP + L-Valine + tRNA(Val) <=> AMP + Diphosphate + L-Valyl-tRNA(Val) (R03665, EC 6.1.1.9). Catalysed by valyl-tRNA synthetase: valS (UMN798_4845).
  L-Aspartate => L-Aspartyl-tRNA(Asp). tRNA(Asp) + L-Aspartate + ATP <=> L-Aspartyl-tRNA(Asp) + Diphosphate + AMP (R05577, EC 6.1.1.12). Catalysed by aspartyl-tRNA synthetase: aspS (UMN798_2005).
  L-Glutamate => L-Glutamyl-tRNA(Glu). tRNA(Glu) + L-Glutamate + ATP <=> L-Glutamyl-tRNA(Glu) + Diphosphate + AMP (R05578, EC 6.1.1.17). Catalysed by glutamyl-tRNA synthetase: gltX (UMN798_2606).
  L-Serine => L-Seryl-tRNA(Sec). ATP + L-Serine + tRNA(Sec) <=> AMP + Diphosphate + L-Seryl-tRNA(Sec) (R08218, EC 6.1.1.11). Catalysed by seryl-tRNA synthetase: serS.
  L-Seryl-tRNA(Sec) => L-Selenocysteinyl-tRNA(Sec). L-Seryl-tRNA(Sec) + Selenophosphoric acid <=> L-Selenocysteinyl-tRNA(Sec) + Orthophosphate (R08219, EC 2.9.1.1). Catalysed by L-seryl-tRNA(Ser) seleniumtransferase: selA (UMN798_4001), UMN798_4813.

Other genes on the map:
  UMN798_0274: tRNA-Ala [K14218]
  UMN798_2602: tRNA-Ala [K14218]
  UMN798_2603: tRNA-Ala [K14218]
  UMN798_4328: tRNA-Ala [K14218]
  UMN798_4479: tRNA-Ala [K14218]
  UMN798_0602: tRNA-Arg [K14219]
  UMN798_1293: tRNA-Arg [K14219]
  UMN798_1310: tRNA-Arg [K14219]
  UMN798_2582: tRNA-Arg [K14219]
  UMN798_2824: tRNA-Arg [K14219]
  UMN798_3065: tRNA-Arg [K14219]
  UMN798_3066: tRNA-Arg [K14219]
  UMN798_3067: tRNA-Arg [K14219]
  UMN798_3068: tRNA-Arg [K14219]
  UMN798_4268: tRNA-Arg [K14219]
  UMN798_2162: tRNA-Asn [K14220]
  UMN798_2166: tRNA-Asn [K14220]
  UMN798_2177: tRNA-Asn [K14220]
  UMN798_2179: tRNA-Asn [K14220]
  UMN798_0278: tRNA-Asp [K14221]
  UMN798_0289: tRNA-Asp [K14221]
  UMN798_4232: tRNA-Asp [K14221]
  UMN798_2050: tRNA-Cys [K14222]
  UMN798_0727: tRNA-Gln [K14223]
  UMN798_0728: tRNA-Gln [K14223]
  UMN798_0730: tRNA-Gln [K14223]
  UMN798_0731: tRNA-Gln [K14223]
  UMN798_2866: tRNA-Glu [K14224]
  UMN798_3696: tRNA-Glu [K14224]
  UMN798_4229: tRNA-Glu [K14224]
  UMN798_4527: tRNA-Glu [K14224]
  UMN798_2051: tRNA-Gly [K14225]
  UMN798_3301: tRNA-Gly [K14225]
  UMN798_4489: tRNA-Gly [K14225]
  UMN798_4714: tRNA-Gly [K14225]
  UMN798_4715: tRNA-Gly [K14225]
  UMN798_4269: tRNA-His [K14226]
  UMN798_0273: tRNA-Ile [K14227]
  UMN798_4327: tRNA-Ile [K14227]
  UMN798_4478: tRNA-Ile [K14227]
  UMN798_0732: tRNA-Leu [K14228]
  UMN798_2049: tRNA-Leu [K14228]
  UMN798_3581: tRNA-Leu [K14228]
  UMN798_4270: tRNA-Leu [K14228]
  UMN798_4857: tRNA-Leu [K14228]
  UMN798_4926: tRNA-Leu [K14228]
  UMN798_0815: tRNA-Lys [K14229]
  UMN798_0817: tRNA-Lys [K14229]
  UMN798_0818: tRNA-Lys [K14229]
  UMN798_0819: tRNA-Lys [K14229]
  UMN798_2610: tRNA-Lys [K14229]
  UMN798_0729: tRNA-Met [K14230]
  UMN798_0733: tRNA-Met [K14230]
  UMN798_3248: tRNA-Met [K14230]
  UMN798_3249: tRNA-Met [K14230]
  UMN798_3495: tRNA-Met [K14230]
  UMN798_3578: tRNA-Met [K14230]
  UMN798_3387: tRNA-Phe [K14231]
  UMN798_4683: tRNA-Phe [K14231]
  UMN798_2409: tRNA-Pro [K14232]
  UMN798_3945: tRNA-Pro [K14232]
  UMN798_4271: tRNA-Pro [K14232]
  UMN798_0988: tRNA-Ser [K14233]
  UMN798_1129: tRNA-Ser [K14233]
  UMN798_1179: tRNA-Ser [K14233]
  UMN798_2160: tRNA-Ser [K14233]
  UMN798_3069: tRNA-Ser [K14233]
  UMN798_0356: tRNA-Thr [K14234]
  UMN798_3693: tRNA-Thr [K14234]
  UMN798_4486: tRNA-Thr [K14234]
  UMN798_4490: tRNA-Thr [K14234]
  UMN798_4233: tRNA-Trp [K14235]
  UMN798_1849: tRNA-Tyr [K14236]
  UMN798_1850: tRNA-Tyr [K14236]
  UMN798_4487: tRNA-Tyr [K14236]
  UMN798_0816: tRNA-Val [K14237]
  UMN798_1479: tRNA-Val [K14237]
  UMN798_1480: tRNA-Val [K14237]
  UMN798_2607: tRNA-Val [K14237]
  UMN798_2608: tRNA-Val [K14237]
  UMN798_2609: tRNA-Val [K14237]
  UMN798_4075: tRNA-Sec [K14238]
